One subsystem of Lactobacillus ginsenosidimutans strain EMML 3041 (Tjmoutinho/Lactobacillus), a genome-scale metabolic model of Companilactobacillus ginsenosidimutans: 3 reactions and 4 genes.
The model file names no subsystems; reactions are grouped by the subsystem or pathway that their identifiers have in BiGG, VMH, KEGG or MetaCyc, so a group may be only a fragment of its pathway.

1. 4-hydroxy-5-phenyltetrahydro-1,3-oxazin-2-one:NAD+ oxidoreductase, EC 1.1.1.1
   NAD + 4-Hydroxy-5-phenyltetrahydro-1,3-oxazin-2-one <=> NADH + H+ + 5-Phenyl-1,3-oxazinane-2,4-dione  (cytosol)
   Genes: 1007676_._4_._peg_._1476 or 1007676_._4_._peg_._2472 or 1007676_._4_._peg_._2536 or 1007676_._4_._peg_._495

2. alcophosphamide:NAD+ oxidoreductase, EC 1.1.1.1
   NADH + H+ + Aldophosphamide <=> NAD + Alcophosphamide  (cytosol)
   Genes: 1007676_._4_._peg_._1476 or 1007676_._4_._peg_._2472 or 1007676_._4_._peg_._2536 or 1007676_._4_._peg_._495

3. 2-phenyl-1,3-propanediol monocarbamate:NAD+ oxidoreductase, EC 1.1.1.1
   NAD + 2-Phenyl-1,3-propanediol monocarbamate <=> NADH + H+ + 3-Carbamoyl-2-phenylpropionaldehyde  (cytosol)
   Genes: 1007676_._4_._peg_._1476 or 1007676_._4_._peg_._2472 or 1007676_._4_._peg_._2536 or 1007676_._4_._peg_._495

Genes: 1007676_._4_._peg_._1476, 1007676_._4_._peg_._2472, 1007676_._4_._peg_._2536, 1007676_._4_._peg_._495

Subsystem: Drug metabolism - cytochrome P450